AGORA2 Bacteroides uniformis CL03T00C23: Xenobiotics metabolism
Organism: Bacteroides uniformis CL03T00C23
33 reactions and 23 genes.

1. 5-Amino-4-imidazole carboxylate synthase (AIZLCS)
   5-Aminoimidazole + Carbon dioxide ⇌ 4-Amino-5-imidazolecarboxylic acid + proton  (cytosol)
   Genes: WP_005835959.1

2. 2-carboxybenzaldehyde dehydrogenase (CBZALDDH)
   Water + Nicotinamide adenine dinucleotide + o-Formylbenzoic acid ⇌ 2 proton + Nicotinamide adenine dinucleotide - reduced + Phthalate  (cytosol)
   Genes: HMPREF1072_RS09055 or WP_005834698.1

3. 2-Hydroxy-6-oxo-6-(2-carboxyphenyl)-hexa-2,4-dienoate hydrolase (HOHDNTH)
   2-Hydroxy-6-oxo-6-(2-carboxyphenyl)-hexa-2,4-dienoate + Water ⇌ proton + 2-Oxopent-4-enoate + Phthalate  (cytosol)
   Genes: HMPREF1072_RS17025

4. 2-Hydroxy-6-oxo-(2-aminophenyl)-hexa-2,4-dienoate benzoylhydrolase (HOAPHDBH)
   2-Hydroxy-6-oxo-(2-aminophenyl)-hexa-2,4-dienoate + Water ⇌ anthranilate + proton + 2-Oxopent-4-enoate  (cytosol)
   Genes: HMPREF1072_RS17025

5. 2-Hydroxy-6-oxo-octa-2,4-dienoate acylhydrolase (HOODAH)
   2-Hydroxy-6-oxo-octa-2,4-dienoate + Water ⇌ proton + 2-Oxopent-4-enoate + Propionate  (cytosol)
   Genes: HMPREF1072_RS17025

6. Cyclohexylamine:oxygen oxidoreductase (deaminating) (CHAOR)
   Cyclohexylamine + Water + O2 → Cyclohexanone + Hydrogen peroxide + Ammonium  (cytosol)
   Genes: nadB [WP_005825234.1] or HMPREF1072_RS06690

7. (1-Hydroxycyclohexan-1-yl)acetyl-CoA cyclohexanone-lyase (HCHACHL)
   (1-Hydroxycyclohexan-1-yl)acetyl-CoA ⇌ Acetyl-CoA + Cyclohexanone + proton  (cytosol)
   Genes: HMPREF1072_RS16020

8. 3-Carboxy-2-hydroxymuconate semialdehyde decarboxylase (CHMSADC)
   2-Hydroxymuconate semialdehyde + Carbon dioxide ⇌ 3-Carboxy-2-hydroxymuconate semialdehyde + proton  (cytosol)
   Genes: WP_005835959.1

9. Bis(4-chlorophenyl)methane carboxylase (CLPMC)
   Bis(4-chlorophenyl)methane + Carbon dioxide ⇌ Bis(4-chlorophenyl)acetate + proton  (cytosol)
   Genes: WP_005835959.1

10. Cyromazine hydrolase (CMZNH)
   Cyclopropylmelamine + Water + proton ⇌ N-Cyclopropylammeline + Ammonium  (cytosol)
   Genes: HMPREF1072_RS11880

11. N-Cyclopropylammeline Hydrolase (CPAMLNH)
   N-Cyclopropylammeline + Water + proton ⇌ N-Cyclopropylammelide + Ammonium  (cytosol)
   Genes: HMPREF1072_RS11880

12. N-Cyclopropylammelide Hydrolase (CPALDH)
   N-Cyclopropylammelide + Water + proton ⇌ Cyanuric acid + Cyclopropylamine  (cytosol)
   Genes: HMPREF1072_RS11880

13. 5,6-dihydro-5-fluorouracil amidohydrolase (DHFUAH)
   5,6-Dihydro-5-fluorouracil + Water ⇌ alpha-Fluoro-beta-ureidopropionic acid + proton  (cytosol)
   Genes: HMPREF1072_RS19145

14. 5-deoxy-5-fluorocytidine aminohydrolase (DOFCAH)
   5-Deoxy-5-fluorocytidine + Water + proton ⇌ 5-Deoxy-5-fluorouridine + Ammonium  (cytosol)
   Genes: HMPREF1072_RS01235

15. formaldehyde:NAD+ oxidoreductase (mycothiol-formylating) (FALDOR)
   formaldehyde + Mycothiol + Nicotinamide adenine dinucleotide ⇌ proton + Nicotinamide adenine dinucleotide - reduced + S-Formylmycothiol  (cytosol)
   Genes: HMPREF1072_RS09055 or WP_005834698.1

16. ATP:5-fluorodeoxyuridine 5-phosphotransferase (FDOUPT)
   5-Fluorodeoxyuridine + ATP ⇌ 5-Fluorodeoxyuridine monophosphate + ADP  (cytosol)
   Genes: WP_005836053.1

17. 5-fluorouridine monophosphate:diphosphate phospho-alpha-D-ribosyl-transferase (FUMNPRT)
   5-Fluorouracil + proton + 5-Phospho-alpha-D-ribose 1-diphosphate ⇌ 5-Fluorouridine monophosphate + Diphosphate  (cytosol)
   Genes: WP_005837255.1 or QWU49_RS03545 [WP_005830616.1] or QWU49_RS10990 [WP_005826808.1] or HMPREF1072_RS19550 or HMPREF1072_RS14045

18. ATP:guanidinoethyyl-methyl-phosphate phosphotransferase (GEMPPT)
   ATP + Guanidinoethyl methyl phosphate ⇌ ADP + proton + N-Phosphoguanidinoethyl methyl phosphate  (cytosol)
   Genes: HMPREF1072_RS03240

19. 2-Hydroxyisophthalate Decarboxylase (HIPDC)
   proton + 2-Hydroxy-1,3-benzenedicarboxylic acid ⇌ Carbon dioxide + Salicylic acid, o-Hydroxybenzoic acid  (cytosol)
   Genes: WP_005835959.1

20. 4-Hydroxymethylsalicylaldehyde: NAD+ Oxidoreductase (HMSALDOR)
   2-Hydroxy-4-hydroxymethyl-benzaldehyde + Water + Nicotinamide adenine dinucleotide ⇌ 4-Hydroxymethylsalicylate + 2 proton + Nicotinamide adenine dinucleotide - reduced  (cytosol)
   Genes: WP_005834698.1 or HMPREF1072_RS09055

21. 1-Hydroxy-2-naphthaldehyde: NAD+ Oxidoreductase (HNALDOR)
   1-Hydroxy-2-naphthaldehyde + Water + Nicotinamide adenine dinucleotide ⇌ 1-Hydroxy-2-naphthoate + 2 proton + Nicotinamide adenine dinucleotide - reduced  (cytosol)
   Genes: HMPREF1072_RS09055 or WP_005834698.1

22. 4-Isopropenyl-2-oxy-cyclohexanecarboxyl-CoA Hydrolase (IPOCHCCOAH)
   4-Isopropenyl-2-ketocyclohexane-1-carboxyl-CoA + Water ⇌ 3-Isopropenylpimelyl-CoA + proton  (cytosol)
   Genes: HMPREF1072_RS17025

23. ATP:5-methyldeoxycytidine-5-phosphate phosphotransferase (MDOCPPT)
   ATP + Deoxy-5-methylcytidylate ⇌ 5-Methyldeoxycytidine diphosphate + ADP  (cytosol)
   Genes: WP_005835090.1

24. 3-Methylsalicylaldehyde: NAD+ Oxidoreductase (MSALDOR)
   Water + 2-Hydroxy-3-methylbenzaldehyde + Nicotinamide adenine dinucleotide ⇌ 3-Methylsalicylate + 2 proton + Nicotinamide adenine dinucleotide - reduced  (cytosol)
   Genes: WP_005834698.1 or HMPREF1072_RS09055

25. 6-mercaptopurin:oxygen oxidoreductase (MTPOR)
   Thiopurine + 2 Water + 2 O2 → 6-Thiourate + 2 Hydrogen peroxide  (cytosol)
   Genes: QWU49_RS16130 [WP_005827414.1]

26. 1-Naphthaldehyde: NAD+ Oxidoreductase (NPTHALDOR)
   1-Naphthaldehyde + Water + Nicotinamide adenine dinucleotide ⇌ alpha-Naphthoic acid + 2 proton + Nicotinamide adenine dinucleotide - reduced  (cytosol)
   Genes: HMPREF1072_RS09055 or WP_005834698.1

27. 2-Naphthaldehyde: NAD+ Oxidoreductase (NPTHLTOR)
   2-Naphthaldehyde + Water + Nicotinamide adenine dinucleotide ⇌ beta-Naphthoic acid + 2 proton + Nicotinamide adenine dinucleotide - reduced  (cytosol)
   Genes: HMPREF1072_RS09055 or WP_005834698.1

28. 6-oxocyclohex-1-ene-1-carbonyl-CoA hydrolase (decyclizing) (OCHCCOAH)
   6-Ketoxycyclohex-1-ene-1-carboxyl-CoA + 2 Water ⇌ 3-Hydroxypimelyl-CoA + proton  (cytosol)
   Genes: HMPREF1072_RS17025

29. 6-Oxo-2-hydroxy-7-(4-chlorophenyl)-3,8,8-trichloroocta-2E,4E,7E-trienoate hydrolase (OHTCOTH)
   6-Oxo-2-hydroxy-7-(4-chlorophenyl)-3,8,8-trichloroocta-2E,4E,7E- trienoate + Water ⇌ 2-(4-Chlorophenyl)-3,3-dichloropropenoate + proton + 2-Hydroxy-3-chloropenta-2,4-dienoate  (cytosol)
   Genes: HMPREF1072_RS17025

30. Penicillin hydrolase (PCNH)
   Water + Penicillin ⇌ proton + Penicilloic acid  (cytosol)
   Genes: HMPREF1072_RS19145

31. Penicillin G Hydrolase (PNCLNH)
   Water + Penicillin G → Benzylpenicilloic acid + proton  (cytosol)
   Genes: HMPREF1072_RS19145

32. 6-thioinosine 5-monophosphate:NAD+ oxidoreductase (TIMNPOR)
   6-Thioinosine 5-monophosphate + Water + Nicotinamide adenine dinucleotide ⇌ 6-Thioxanthine 5-monophosphate + proton + Nicotinamide adenine dinucleotide - reduced  (cytosol)
   Genes: guaB [WP_005829561.1]

33. ATP:viomycin O-phosphotransferase (VMCNPT)
   ATP + Viomycin ⇌ ADP + proton + O-Phosphoviomycin  (cytosol)
   Genes: HMPREF1072_RS19365 or WP_005833093.1 or QWU49_RS15520 [WP_005827712.1]